One subsystem of Path2Models BMID000000141017, a genome-scale metabolic model of Xylella fastidiosa (strain M23): 1 reaction and 1 gene.
The model assigns no subsystems; reactions are grouped by the KEGG pathway of their KEGG reaction, so a group may be only a fragment of its pathway. Arrows are two-way because the pipeline did not curate directions.

- H(+) + GDP-alpha-D-mannose + Dolichyl phosphate <=> Dolichyl phosphate D-mannose + GDP(2-) in the intracellular. GDPmannose:dolichyl-phosphate O-beta-D-mannosyltransferase (EC 2.4.1.83), encoded by XfasM23_1397.

Subsystem: N-Glycan biosynthesis